Ochrobactrum_A_rhizosphaerae_MAG_02__testmultiplegenomes.RAST.fbamodel (TheMEMOLab/SalmonMicrobialGenomeAtlas_SMGA): Valine, leucine and isoleucine degradation
Organism: an organism or community that the file does not name
20 reactions and 24 genes.
The model file names no subsystems; reactions are grouped by the subsystem or pathway that their identifiers have in BiGG, VMH, KEGG or MetaCyc, so a group may be only a fragment of its pathway.

1. Methylmalonyl CoA CoA carbonylmutase, EC 5.4.99.2
   Succinyl-CoA => L-methylmalonyl-CoA  (cytosol_0)
   Genes: Ochrobactrum_A_rhizosphaerae_MAG_02__testmultiplegenomes.RAST.CDS.1203

2. Methylmalonyl CoA epimerase, EC 5.1.99.1
   L-methylmalonyl-CoA <=> D-methylmalonyl-CoA  (cytosol_0)
   Genes: Ochrobactrum_A_rhizosphaerae_MAG_02__testmultiplegenomes.RAST.CDS.3123

3. Propanoyl-CoA:carbon-dioxide ligase (ADP-forming), EC 6.4.1.3
   ATP + Propionyl-CoA + H2CO3 => ADP + Phosphate + H+ + D-methylmalonyl-CoA  (cytosol_0)
   Genes: Ochrobactrum_A_rhizosphaerae_MAG_02__testmultiplegenomes.RAST.CDS.1205 or Ochrobactrum_A_rhizosphaerae_MAG_02__testmultiplegenomes.RAST.CDS.1204

4. (2S,3S)-3-hydroxy-2-methylbutanoyl-CoA:NAD+ oxidoreductase, EC 1.1.1.178, 1.1.1.35
   NAD + 2-methyl-3-hydroxy-butyryl-CoA <=> NADH + H+ + 2-Methylacetoacetyl-CoA  (cytosol_0)
   Genes: (Ochrobactrum_A_rhizosphaerae_MAG_02__testmultiplegenomes.RAST.CDS.2141 or Ochrobactrum_A_rhizosphaerae_MAG_02__testmultiplegenomes.RAST.CDS.3572 or Ochrobactrum_A_rhizosphaerae_MAG_02__testmultiplegenomes.RAST.CDS.2508) and Ochrobactrum_A_rhizosphaerae_MAG_02__testmultiplegenomes.RAST.CDS.3572

5. acetyl CoA propanoyl CoA 2 C acetyltransferase, EC 2.3.1.16, 2.3.1.9
   Acetyl-CoA + Propionyl-CoA <=> CoA + 2-Methylacetoacetyl-CoA  (cytosol_0)
   Genes: Ochrobactrum_A_rhizosphaerae_MAG_02__testmultiplegenomes.RAST.CDS.3573 or Ochrobactrum_A_rhizosphaerae_MAG_02__testmultiplegenomes.RAST.CDS.3681

6. 2 methylpropanoyl CoA enzyme N6 dihydrolipoyllysine S 2 methylpropanoyltransferase, EC 2.3.1.168
   Dihydrolipoamide + Isobutyryl-CoA <=> CoA + S-(2-Methylpropionyl)-dihydrolipoamide  (cytosol_0)
   Genes: Ochrobactrum_A_rhizosphaerae_MAG_02__testmultiplegenomes.RAST.CDS.2138 or Ochrobactrum_A_rhizosphaerae_MAG_02__testmultiplegenomes.RAST.CDS.2310

7. rxn07431, EC 1.2.4.4
   Lipoamide + 2-Methyl-1-hydroxypropyl-TPP <=> TPP + S-(2-Methylpropionyl)-dihydrolipoamide  (cytosol_0)
   Genes: (Ochrobactrum_A_rhizosphaerae_MAG_02__testmultiplegenomes.RAST.CDS.2312 or Ochrobactrum_A_rhizosphaerae_MAG_02__testmultiplegenomes.RAST.CDS.2140) and (Ochrobactrum_A_rhizosphaerae_MAG_02__testmultiplegenomes.RAST.CDS.2311 or Ochrobactrum_A_rhizosphaerae_MAG_02__testmultiplegenomes.RAST.CDS.2140)

8. rxn07434, EC 1.2.4.4
   TPP + H+ + 3MOP => CO2 + 2-Methyl-1-hydroxybutyl-TPP  (cytosol_0)
   Genes: (Ochrobactrum_A_rhizosphaerae_MAG_02__testmultiplegenomes.RAST.CDS.2140 or Ochrobactrum_A_rhizosphaerae_MAG_02__testmultiplegenomes.RAST.CDS.2311) and (Ochrobactrum_A_rhizosphaerae_MAG_02__testmultiplegenomes.RAST.CDS.2140 or Ochrobactrum_A_rhizosphaerae_MAG_02__testmultiplegenomes.RAST.CDS.2312)

9. rxn07430, EC 1.2.4.4
   TPP + H+ + 3-Methyl-2-oxobutanoate => CO2 + 2-Methyl-1-hydroxypropyl-TPP  (cytosol_0)
   Genes: (Ochrobactrum_A_rhizosphaerae_MAG_02__testmultiplegenomes.RAST.CDS.2312 or Ochrobactrum_A_rhizosphaerae_MAG_02__testmultiplegenomes.RAST.CDS.2140) and (Ochrobactrum_A_rhizosphaerae_MAG_02__testmultiplegenomes.RAST.CDS.2140 or Ochrobactrum_A_rhizosphaerae_MAG_02__testmultiplegenomes.RAST.CDS.2311)

10. rxn07432, EC 1.2.4.4
   TPP + H+ + 4MOP => CO2 + 3-Methyl-1-hydroxybutyl-TPP  (cytosol_0)
   Genes: (Ochrobactrum_A_rhizosphaerae_MAG_02__testmultiplegenomes.RAST.CDS.2311 or Ochrobactrum_A_rhizosphaerae_MAG_02__testmultiplegenomes.RAST.CDS.2140) and (Ochrobactrum_A_rhizosphaerae_MAG_02__testmultiplegenomes.RAST.CDS.2140 or Ochrobactrum_A_rhizosphaerae_MAG_02__testmultiplegenomes.RAST.CDS.2312)

11. S 3 Hydroxy 3 methylglutaryl CoA hydro lyase trans 3 methylglutaconyl CoA forming, EC 4.2.1.18
   HMG-CoA <=> H2O + 3-Methylglutaconyl-CoA  (cytosol_0)
   Genes: Ochrobactrum_A_rhizosphaerae_MAG_02__testmultiplegenomes.RAST.CDS.1727

12. L-Isoleucine:2-oxoglutarate aminotransferase, EC 2.6.1.42
   2-Oxoglutarate + L-Isoleucine <=> L-Glutamate + 3MOP  (cytosol_0)
   Genes: Ochrobactrum_A_rhizosphaerae_MAG_02__testmultiplegenomes.RAST.CDS.560

13. L-Valine:2-oxoglutarate aminotransferase, EC 2.6.1.42, 2.6.1.6
   2-Oxoglutarate + L-Valine <=> L-Glutamate + 3-Methyl-2-oxobutanoate  (cytosol_0)
   Genes: Ochrobactrum_A_rhizosphaerae_MAG_02__testmultiplegenomes.RAST.CDS.560

14. L-Leucine:2-oxoglutarate aminotransferase, EC 2.6.1.42, 2.6.1.6, 2.6.1.67
   2-Oxoglutarate + L-Leucine <=> L-Glutamate + 4MOP  (cytosol_0)
   Genes: Ochrobactrum_A_rhizosphaerae_MAG_02__testmultiplegenomes.RAST.CDS.560

15. (S)-3-Hydroxyisobutyryl-CoA hydro-lyase, EC 4.2.1.17
   H2O + Methacrylyl-CoA <=> (S)-3-Hydroxyisobutyryl-CoA  (cytosol_0)
   Genes: Ochrobactrum_A_rhizosphaerae_MAG_02__testmultiplegenomes.RAST.CDS.2648 or Ochrobactrum_A_rhizosphaerae_MAG_02__testmultiplegenomes.RAST.CDS.2142 or Ochrobactrum_A_rhizosphaerae_MAG_02__testmultiplegenomes.RAST.CDS.3766 or Ochrobactrum_A_rhizosphaerae_MAG_02__testmultiplegenomes.RAST.CDS.2508

16. (S)-3-Hydroxyisobutyryl-CoA hydrolase, EC 3.1.2.4
   H2O + (S)-3-Hydroxyisobutyryl-CoA => CoA + H+ + 3-Hydroxyisobutyrate  (cytosol_0)
   Genes: Ochrobactrum_A_rhizosphaerae_MAG_02__testmultiplegenomes.RAST.CDS.931

17. (2S,3S)-3-Hydroxy-2-methylbutanoyl-CoA hydro-liase, EC 4.2.1.17
   2-methyl-3-hydroxy-butyryl-CoA <=> H2O + Tiglyl-CoA  (cytosol_0)
   Genes: Ochrobactrum_A_rhizosphaerae_MAG_02__testmultiplegenomes.RAST.CDS.3572 or (Ochrobactrum_A_rhizosphaerae_MAG_02__testmultiplegenomes.RAST.CDS.3766 or Ochrobactrum_A_rhizosphaerae_MAG_02__testmultiplegenomes.RAST.CDS.2508 or Ochrobactrum_A_rhizosphaerae_MAG_02__testmultiplegenomes.RAST.CDS.2142 or Ochrobactrum_A_rhizosphaerae_MAG_02__testmultiplegenomes.RAST.CDS.2648)

18. 3-Methylbutanoyl-CoA:(acceptor) 2,3-oxidoreductase, EC 1.3.8.4, 1.3.99.10, 1.3.99.3
   FADH2 + Dimethylacryloyl-CoA => FAD + H+ + Isovaleryl-CoA  (cytosol_0)
   Genes: Ochrobactrum_A_rhizosphaerae_MAG_02__testmultiplegenomes.RAST.CDS.1731

19. L-Alanine:3-oxopropanoate aminotransferase, EC 2.6.1.18
   L-Alanine + 3-Oxo-2-methylpropanoate <=> Pyruvate + L-3-Amino-isobutyrate  (cytosol_0)
   Genes: Ochrobactrum_A_rhizosphaerae_MAG_02__testmultiplegenomes.RAST.CDS.3711

20. 3-Methylcrotonoyl-CoA:carbon-dioxide ligase (ADP-forming), EC 6.4.1.4
   ATP + H2CO3 + Dimethylacryloyl-CoA => ADP + Phosphate + H+ + 3-Methylglutaconyl-CoA  (cytosol_0)
   Genes: Ochrobactrum_A_rhizosphaerae_MAG_02__testmultiplegenomes.RAST.CDS.1729 or Ochrobactrum_A_rhizosphaerae_MAG_02__testmultiplegenomes.RAST.CDS.1730